eiAC560 (shakyawar/SupplMaterial_PhD): genome-scale metabolic model of Leishmania major strain Friedlin
File iSK570_SBMLfile.sbml in the GitHub repository shakyawar/SupplMaterial_PhD.

The model has 1175 reactions, 1143 metabolites and 570 genes. Metabolites by compartment: cytoplasm 544, mitochondrion 260, glycosome 105, endoplasmic Reticulum 79, extracellular 78, nucleus 44, peroxisome 19, acidocalcisome 8, flagellum 5, Golgi apparatus 1.
The model file names no subsystems; reactions are grouped by the subsystem or pathway that their identifiers have in BiGG, VMH, KEGG or MetaCyc, so a group may be only a fragment of its pathway.

Subsystems (reactions, genes):
- Reactions with no subsystem: 328, 231
- Transport: 257, 52
- Exchange and demand reactions: 43, 0
- Transport, Mitochondrial: 39, 0
- Exchange/demand reaction: 34, 0
- Nucleotide Salvage Pathway: 27, 21
- Fatty acid biosynthesis: 25, 11
- Glycerophospholipid metabolism: 25, 20
- Transport, extracellular: 22, 6
- Transport, Nuclear: 21, 0
- Glycolysis / Gluconeogenesis: 20, 33
- Cofactor and Prosthetic Group Biosynthesis: 20, 16
- tRNA charging: 18, 23
- Arginine and proline metabolism: 16, 18
- Cholesterol metabolism: 14, 5
- Purine metabolism: 14, 17
- Valine, leucine, and isoleucine metabolism: 13, 17
- Transport, Endoplasmic Reticular: 13, 0
- Pentose phosphate pathway: 12, 7
- Transport, Peroxisomal: 10, 0
- Methionine Metabolism: 10, 10
- Fatty Acid Degradation: 9, 10
- Inositol phosphate metabolism: 8, 13
- Pyrimidine metabolism: 8, 4
- Other: 7, 11
- Citric Acid Cycle: 7, 12
- Sphingolipid metabolism: 7, 7
- Fatty acid elongation in mitochondria: 7, 4
- Folate Metabolism: 6, 6
- Alanine and Aspartate Metabolism: 6, 6
- Fatty acid oxidation: 6, 4
- Purine and Pyrimidine Biosynthesis: 6, 5
- Alternate Carbon Metabolism: 6, 6
- Pyrimidine synthesis: 6, 1
- Transport, Vacuolar: 5, 5
- Glutamate metabolism: 5, 5
- Steroid biosynthesis: 5, 5
- Oxidative Phosphorylation: 5, 34
- Cysteine Metabolism: 4, 2
- Pyruvate metabolism: 4, 7
- Fatty Acid Metabolism: 4, 0
- Transport, Glycosomal: 4, 0
- Glutathione metabolism: 4, 4
- Cell Envelope Biosynthesis: 3, 3
- Fructose and mannose metabolism: 3, 5
- Valine, leucine and isoleucine degradation: 3, 6
- Threonine and Lysine Metabolism: 3, 3
- Galactose metabolism: 3, 3
- Transport, Golgi Apparatus: 3, 0
- Tyrosine, Tryptophan, and Phenylalanine Metabolism: 3, 3
- Fatty acid activation: 3, 8
- ATP-driven transport: 2, 10
- Aminosugars metabolism: 2, 2
- Porphyrin and chlorophyll metabolism: 2, 2
- Sterol Biosynthesis: 2, 2
- Transport, mitochondria: 2, 0
- Methionine and cysteine metabolism: 2, 2
- Nucleotide interconversion: 2, 1
- Nucleotides: 1, 2
- Anaplerotic Reactions: 1, 1
- Glycine, serine, alanine, and threonine metabolism: 1, 1
- Translation: 1, 3
- Aminosugar metabolism: 1, 1
- Sterol Metabolism: 1, 1
- Caprolactam degradation: 1, 2
- Glycerolipid metabolism: 1, 1
- Glyoxylate Biosynthesis: 1, 0
- Polyprenyl Metabolism: 1, 1
- Tryptophan metabolism: 1, 3
- Streptomycin biosynthesis: 1, 1
- Pentose and glucuronate interconversions: 1, 1
- Histidine metabolism: 1, 2
- Phenylalanine metabolism: 1, 1
- Nitrogen metabolism: 1, 1
- Biomass and maintenance functions: 1, 1
- Energy Metabolism: 1, 5
- Fatty acid synthesis: 1, 2
- Lipids: 1, 1
- Vitamins and Cofactor Biosynthesis: 1, 1
- Secondary transporters: 1, 4
- One carbon pool by folate: 1, 2
- Glycine, serine and threonine metabolism: 1, 1
- Carbohydrates and related molecules: 1, 1
- Urea cycle/amino group metabolism: 1, 0
- Amino Acid Metabolism: 1, 1

Biomass reaction step_BIOMASS_LM3_sugNuc_PromastUpdated: 0.00068 Spermidine + 0.26765 UDPgalactose + 0.23222 Glycine + 0.01486 dGMP + 0.10166 CMP + 0.01486 dCMP + 32.6129 ATP + 0.4327 L Alanine + 0.0574 UDP D galacto 1 4 furanose + 0.25761 L Valine + 0.2155 L Threonine + 0.03879 L Tryptophan + 0.20797 L Proline + 32.6129 H2O + 0.09405 L Asparagine + 0.33072 L Leucine + 0.25849 L Arginine + 0.00128 1 2 Diacylglycerol L major + 0.02685 hosphatidylethanolamine + 0.08929 GDP-D-arabinose + 0.05995 UMP + 0.00925 phosphatidyl 1D myo inositol L major + 0.05716 Ergosterol + 0.06349 AMP + 0.08119 L Methionine + 0.10723 L Isoleucine + 0.00148 Mannan + 0.32266 L Serine + 0.01003 dAMP + 0.06804 L Cysteine + 0.21555 L Glutamate + 0.11968 L Lysine + 0.01003 dTMP + 0.14235 UDP N acetyl D glucosamine + 0.00337 Putrescine + 0.00149 monoacylglycerol L major + 0.10345 GMP + 0.1061 L Phenylalanine + 0.00097 UDPglucose + 0.0971 L Histidine + 0.02584 Triglyceride L major + 0.06222 Phosphatidylcholine L major + 0.01239 Zymosterol + 0.14731 L Glutamine + 0.08618 L Tyrosine + 0.00206 Cardiolipin L major + 0.17468 L Aspartate + 0.46793 GDP D mannose => Biomass + 32.26 ADP + 32.26 Phosphate + 0.14739 UDP + 0.17799 GDP + 32.26 H

Biomass reaction step_BIOMASS_LM3_sugNuc_AmastUpdated: 0.00062 Spermidine + 0.0337 UDPgalactose + 0.21099 Glycine + 0.01351 dGMP + 0.09236 CMP + 0.0135 dCMP + 32.481 ATP + 0.39313 L Alanine + 0.01538 UDP D galacto 1 4 furanose + 0.23406 L Valine + 0.1958 L Threonine + 0.03524 L Tryptophan + 0.18895 L Proline + 32.481 H2O + 0.08545 L Asparagine + 0.30048 L Leucine + 0.23486 L Arginine + 0.00117 1 2 Diacylglycerol L major + 0.0244 hosphatidylethanolamine + 0.00523 GDP-D-arabinose + 0.05446 UMP + 0.00841 phosphatidyl 1D myo inositol L major + 0.05193 Ergosterol + 0.05768 AMP + 0.07376 L Methionine + 0.09743 L Isoleucine + 0.00433 Mannan + 0.29315 L Serine + 0.00911 dAMP + 0.06182 L Cysteine + 0.19584 L Glutamate + 0.10873 L Lysine + 0.00911 dTMP + 0.03852 UDP N acetyl D glucosamine + 0.00306 Putrescine + 0.00135 monoacylglycerol L major + 0.09399 GMP + 0.0964 L Phenylalanine + 7e-05 UDPglucose + 0.08822 L Histidine + 0.02348 Triglyceride L major + 0.05653 Phosphatidylcholine L major + 0.01125 Zymosterol + 0.13384 L Glutamine + 0.0783 L Tyrosine + 0.00187 Cardiolipin L major + 0.15871 L Aspartate + 0.10587 GDP D mannose => Biomass + 32.26 ADP + 32.26 Phosphate + 0.07038 UDP + 0.08917 GDP + 32.26 H